# Cardiolipin Biosynthesis CL(i-12:0/a-25:0/a-13:0/a-21:0) (SMP0050759, PW051667)

Organism: Homo sapiens
Category: Disease

## Description
Cardiolipin (CL) is an important component of the inner mitochondrial membrane where it constitutes about 20% of the total lipid composition. It is essential for the optimal function of numerous enzymes that are involved in mitochondrial energy metabolism. (Wikipedia) Cardiolipin biosynthesis occurs mainly in the mitochondria, but there also exists an alternative synthesis route for CDP-diacylglycerol that takes place in the endoplasmic reticulum. This second route may supplement this pathway. All membrane-localized enzymes are coloured dark green in the image. First, dihydroxyacetone phosphate (or glycerone phosphate) from glycolysis is used by the cytosolic enzyme glycerol-3-phosphate dehydrogenase [NAD(+)] to synthesize sn-glycerol 3-phosphate. Second, the mitochondrial outer membrane enzyme glycerol-3-phosphate acyltransferase esterifies an acyl-group to the sn-1 position of sn-glycerol 3-phosphate to form 1-acyl-sn-glycerol 3-phosphate (lysophosphatidic acid or LPA). Third, the enzyme 1-acyl-sn-glycerol-3-phosphate acyltransferase converts LPA into phosphatidic acid (PA or 1,2-diacyl-sn-glycerol 3-phosphate) by esterifying an acyl-group to the sn-2 position of the glycerol backbone. PA is then transferred to the inner mitochondrial membrane to continue cardiolipin synthesis. Fourth, magnesium-dependent phosphatidate cytidylyltransferase catalyzes the conversion of PA into CDP-diacylglycerol. Fifth, CDP-diacylglycerol--glycerol-3-phosphate 3-phosphatidyltransferase synthesizes phosphatidylglycerophosphate (PGP). Sixth, phosphatidylglycerophosphatase and protein-tyrosine phosphatase dephosphorylates PGP to form phosphatidylglycerol (PG). Last, cardiolipin synthase catalyzes the synthesis of cardiolipin by transferring a phosphatidyl group from a second CDP-diacylglycerol to PG. It requires a divalent metal cation cofactor. Newly synthesized cardiolipins undergo remodeling, a process carried out by the enzyme tafazzin. A mutated tafazzin gene disrupts this post-synthetic remodeling and causes Barth syndrome (BTHS), an X-linked human disease (PMID: 16973164). BTHS patients seem to lack acyl specificity and consequently, many potential cardiolipin species can exist (PMID: 16226238).

## Reactions
1. NADH + Dihydroxyacetone phosphate + Hydrogen Ion => NAD + Glycerol 3-phosphate; catalyst: Glycerol-3-phosphate dehydrogenase [NAD(+)], cytoplasmic (GPD1)
2. Isododecanoyl-CoA + Glycerol 3-phosphate => Coenzyme A + LPA(i-12:0/0:0); catalyst: Glycerol-3-phosphate acyltransferase 1, mitochondrial (GPAM)
3. LPA(i-12:0/0:0) + Anteisopentacosanoyl-CoA => Coenzyme A + PA(i-12:0/a-25:0); catalyst: 1-acyl-sn-glycerol-3-phosphate acyltransferase epsilon (AGPAT5)
4. PA(i-12:0/a-25:0) + Cytidine triphosphate => CDP-DG(i-12:0/a-25:0) + Pyrophosphate; catalyst: Phosphatidate cytidylyltransferase 2 (CDS2); EC 2.7.7.41
5. CDP-DG(i-12:0/a-25:0) + Glycerol 3-phosphate => Cytidine monophosphate + PGP(i-12:0/a-25:0); catalyst: CDP-diacylglycerol--glycerol-3-phosphate 3-phosphatidyltransferase, mitochondrial (PGS1); EC 2.7.8.5
6. Water + PGP(i-12:0/a-25:0) => PG(i-12:0/a-25:0) + Phosphate; catalyst: Phosphatidylglycerophosphatase and protein-tyrosine phosphatase 1 (PTPMT1)
7. PG(i-12:0/a-25:0) + CDP-DG(a-13:0/a-21:0) => Cytidine monophosphate + CL(i-12:0/a-25:0/a-13:0/a-21:0); catalyst: Cardiolipin synthase (CRLS1)

## Linked pathways
Glycolysis via Dihydroxyacetone phosphate

## Proteins
Phosphatidate cytidylyltransferase 2 (CDS2, O95674); Cardiolipin synthase (CRLS1, Q9UJA2); CDP-diacylglycerol--glycerol-3-phosphate 3-phosphatidyltransferase, mitochondrial (PGS1, Q32NB8); Glycerol-3-phosphate acyltransferase 1, mitochondrial (GPAM, Q9HCL2); Glycerol-3-phosphate dehydrogenase [NAD(+)], cytoplasmic (GPD1, P21695); Phosphatidylglycerophosphatase and protein-tyrosine phosphatase 1 (PTPMT1, Q8WUK0); 1-acyl-sn-glycerol-3-phosphate acyltransferase epsilon (AGPAT5, Q9NUQ2)

## Metabolites
Anteisopentacosanoyl-CoA; CDP-DG(a-13:0/a-21:0); CDP-DG(i-12:0/a-25:0); CL(i-12:0/a-25:0/a-13:0/a-21:0); Coenzyme A; Cytidine monophosphate; Cytidine triphosphate; Dihydroxyacetone phosphate; Glycerol 3-phosphate; Hydrogen Ion; Isododecanoyl-CoA; LPA(i-12:0/0:0); NAD; NADH; PA(i-12:0/a-25:0); PG(i-12:0/a-25:0); PGP(i-12:0/a-25:0); Phosphate; Pyrophosphate; Water

## References
PMID 16678169, PMID 21173190, PMID 22409430, PMID 18238778, PMID 16460752, PMID 24549054, PMID 7772607, PMID 14702039, PMID 17974005